SRR9205936.asm1 (Gibbons-Lab/2021_microbiome_course_data): Alternate Carbon, Levulinate Metabolism
Organism: an organism or community that the file does not name
7 reactions and 2 genes.
The model file names no subsystems; reactions are grouped by the subsystem or pathway that their identifiers have in BiGG, VMH, KEGG or MetaCyc, so a group may be only a fragment of its pathway.

1. Levulinate CoA ligase
   4 Oxopentanoate + ATP + CoA → 4 Oxopentanoyl CoA + AMP + Diphosphate  (cytosol)
   Genes: k141_41_42

2. 4 Oxopentanoyl CoA 4 dehydrogenase (NAD)
   4 Oxopentanoyl CoA + H+ + NADH → 4 Hydroxypentanoyl CoA + NAD+  (cytosol)
   Genes: k141_27_259

3. 4 Hydroxypentanoyl CoA kinase
   4 Hydroxypentanoyl CoA + ATP → 4 Phosphooxypentanoyl CoA + ADP + H+  (cytosol)

4. 4 (Phosphooxy pentanoyl CoA mutase
   4 Phosphooxypentanoyl CoA → 3 Pentenoyl CoA + Phosphate  (cytosol)

5. 4 (Phosphooxy pentanoyl CoA mutase
   3 Pentenoyl CoA ⇌ 2 Pentenoyl CoA  (cytosol)

6. 4 (Phosphooxy pentanoyl CoA mutase
   2 Pentenoyl CoA + H2O → 3-Hydroxypentoyl-CoA  (cytosol)

7. 4 Oxopentanoyl CoA 4 dehydrogenase (NADP)
   4 Oxopentanoyl CoA + H+ + NADPH → 4 Hydroxypentanoyl CoA + NADP+  (cytosol)
   Genes: k141_27_259